Bacterial secretion system - Rickettsia rickettsii Morgan
KEGG pathway rrm03070
Organism: Rickettsia rickettsii Morgan (Prokaryotes > Bacteria > Alphaproteobacteria > Rickettsia)
Projected from a reference pathway through KEGG orthologs, so not all of it need apply to this organism.
Class: Environmental Information Processing > Membrane transport

Gram-negative bacteria secrete a wide range of proteins whose functions include biogenesis of organelles, such as pilli and flagella, nutrient acquisition, virulence, and efflux of drugs and other toxins. Six distinct secretion systems have been shown to mediate protein export through the inner and outer membranes of Gram-negative bacteria. These pathways are highly conserved throughout the Gram-negative bacterial species. In Gram-positive bacteria, secreted proteins are commonly translocated across the single membrane by the Sec pathway or the two-arginine (Tat) pathway.

Genes:
* secA (RRM_04585): preprotein translocase subunit SecA [K03070; EC 7.4.2.8]
* RRM_00620: preprotein translocase subunit SecB [K03071]
* RRM_04650: preprotein translocase subunit SecD [K03072]
* RRM_01000: preprotein translocase subunit SecE [K03073]
* secF (RRM_00885): preprotein translocase subunit SecF [K03074]
* RRM_00670: preprotein translocase subunit SecG [K03075]
* secY (RRM_05135): preprotein translocase subunit SecY [K03076]
* RRM_01215: signal recognition particle [K03106; EC 3.6.5.4]
* RRM_06160: fused signal recognition particle receptor [K03110]
* tatA (RRM_05975): sec-independent protein translocase protein TatA [K03116]
* RRM_06210: sec-independent protein translocase protein TatC [K03118]
* RRM_02140: type IV secretion system protein VirB10 [K03195]
* RRM_02145: type VI secretion protein [K03196; EC 7.4.2.8]
* RRM_00825: type IV secretion system protein VirB3 [K03198]
* RRM_00830: transporter [K03199; EC 7.4.2.8]
* RRM_06225: transporter [K03199; EC 7.4.2.8]
* RRM_02150: type IV secretion system protein VirD4 [K03205; EC 7.4.2.8]
* RRM_04645: preprotein translocase subunit YajC [K03210]
* RRM_00475: YidC/Oxa1 family membrane protein insertase [K03217]
* RRM_01690: outer membrane protein [K12340]
